Pathway: RNA polymerase - Mycobacterium tuberculosis CCDC5079
KEGG pathway mte03020
Organism: Mycobacterium tuberculosis CCDC5079 (Prokaryotes > Bacteria > Actinomycetota > Mycobacterium)
Genes are placed on KEGG's reference pathway by orthology. The organism may not use every step.
Class: Genetic Information Processing > Transcription

## Genes
- CCDC5079_0619: DNA-directed RNA polymerase subunit beta rpoB [K03043; EC 2.7.7.6]
- CCDC5079_0620: DNA-directed RNA polymerase subunit beta' [K03046; EC 2.7.7.6]
- CCDC5079_3202: DNA-directed RNA polymerase subunit alpha [K03040; EC 2.7.7.6]
- CCDC5079_1290: DNA-directed RNA polymerase subunit omega [K03060; EC 2.7.7.6]
